Cardiolipin Biosynthesis CL(14:1(11Z)/15:0/18:1(9Z)/23:1(9Z)) (PW009783)

Organism: Saccharomyces cerevisiae S288C
Source: YMDB

Proteins
Probable 1-acyl-sn-glycerol-3-phosphate acyltransferase (SLC1, YDL052C, P33333); Glycerol-3-phosphate O-acyltransferase 1 (GPT1, YBL011W, P32784); Glycerol-3-phosphate O-acyltransferase 2 (GPT2, YKR067W, P36148); Lysophospholipid acyltransferase (ALE1, YOR175C, Q08548); CDP-diacylglycerol--glycerol-3-phosphate 3-phosphatidyltransferase (PGS1, YCL004W, P25578); Phosphatidate cytidylyltransferase (CDS1, YBR029C, P38221); Cardiolipin synthase (CRD1, YDL142C, Q07560); Lipase 5 (TGL5, YOR081C, Q12043); Lipase 4 (TGL4, YKR089C, P36165); Phosphatidylglycerophosphatase GEP4, mitochondrial (GEP4, YHR100C, P38812); Taz1p (N1NWI7); Cld1p (N1P9W4); Mitochondrial distribution and morphology protein 35 (MDM35, YKL053C-A, O60200); Mitochondrial distribution and morphology protein 10 (MDM10, YAL010C, P18409); Maintenance of mitochondrial morphology protein 1 (MMM1, YLL006W, P41800); Mitochondrial distribution and morphology protein 34 (MDM34, YGL219C, P53083); Phosphatidate cytidylyltransferase, mitochondrial (TAM41, YGR046W, P53230); Protein UPS1, mitochondrial (UPS1, YLR193C, Q05776); Lysophosphatidic acid:oleoyl-CoA acyltransferase 1 (LOA1, YPR139C, Q06508); Mitochondrial distribution and morphology protein 12 (MDM12, YOL009C, Q92328)

Metabolites
Coenzyme A; Glycerol 3-phosphate; Pyrophosphate; LPA(16:0/0:0); Cytidine triphosphate; Palmityl-CoA; Dihydroxyacetone phosphate; Cytidine monophosphate; NADPH; NADP; hexadec-2-enoyl-CoA; palmitoyl-CoA; hydron; water; phosphate; PA(16:0/16:1(9Z)); CL(14:1(11Z)/15:0/18:1(9Z)/23:1(9Z)); 1-MLCL(0:0/16:0/16:0/16:0); 2-MLCL(16:0/16:0/16:0/0:0); CDP-DG(14:1(11Z)/15:0); CDP-DG(18:1(9Z)/23:1(9Z)); PA(14:1(11Z)/15:0); PGP(16:0/16:0); PG(16:0/16:0); Glycerone phosphate

Reactions of these enzymes among the pathway's metabolites
1. PA(14:1(11Z)/15:0) + Hydrogen Ion + Cytidine triphosphate => Pyrophosphate + CDP-DG(14:1(11Z)/15:0); enzyme: Phosphatidate cytidylyltransferase (CDS1), Phosphatidate cytidylyltransferase, mitochondrial (TAM41)
2. CDP-DG(14:1(11Z)/15:0) + Glycerol 3-phosphate => PGP(16:0/16:0) + Hydrogen Ion + Cytidine monophosphate; enzyme: CDP-diacylglycerol--glycerol-3-phosphate 3-phosphatidyltransferase (PGS1)
3. PGP(16:0/16:0) + water => phosphate + PG(16:0/16:0); enzyme: Phosphatidylglycerophosphatase GEP4, mitochondrial (GEP4)
4. PG(16:0/16:0) + CDP-DG(18:1(9Z)/23:1(9Z)) => Cytidine monophosphate + Hydrogen Ion + CL(14:1(11Z)/15:0/18:1(9Z)/23:1(9Z)); enzyme: Cardiolipin synthase (CRD1)
5. CL(14:1(11Z)/15:0/18:1(9Z)/23:1(9Z)) => 1-MLCL(0:0/16:0/16:0/16:0); enzyme: Cld1p (N1P9W4)
6. 2-MLCL(16:0/16:0/16:0/0:0) => CL(14:1(11Z)/15:0/18:1(9Z)/23:1(9Z)); enzyme: Taz1p (N1NWI7)